Oxidative phosphorylation in Yarrowia lipolytica
Subsystem of Genome-scale model of Yarrowia lipolytica W29 (yhong075-sketch/iyali26_gem), a genome-scale metabolic model of Yarrowia lipolytica. It holds 10 reactions and 63 genes.

1. inorganic diphosphatase (R419), EC 3.6.1.1
   H2O + diphosphate -> 2 phosphate  (cytoplasm)
   Genes: YALI1_C16485g or COBRAProtein444

2. inorganic diphosphatase (R420), EC 3.6.1.1
   H2O + diphosphate -> 2 phosphate  (mitochondria)
   Genes: YALI1_C16485g or COBRAProtein444

3. NADH:ubiquinone oxidoreductase (R573), EC 1.6.5.9
   NADH + ubiquinone-9 -> NAD + ubiquinol-9  (mitochondria)
   Genes: NDH2 Closed in the default model.

4. FAD:ubiquinone oxidoreductase (R1977), EC 1.3.8.6
   ubiquinone-9 + FADH2 -> ubiquinol-9 + FAD  (mitochondria)
   Genes: COBRAProtein984

5. ATP synthase (R171), EC 3.6.3.14, 7.1.2.2
   4 H+_p+1 [cytoplasm] + phosphate [mitochondria] + ADP [mitochondria] -> H2O [mitochondria] + 4 H+_p+1 [mitochondria] + ATP [mitochondria]
   Genes: COBRAProtein192 and COBRAProtein193 and COBRAProtein194 and COBRAProtein205 and COBRAProtein204 and COBRAProtein202 and COBRAProtein200 and COBRAProtein199 and COBRAProtein196 and COBRAProtein206 and COBRAProtein195 and COBRAProtein207

6. ferrocytochrome-c:hydrogen-peroxide oxidoreductase (R303), EC 1.11.1.5
   2 ferrocytochrome c + hydrogen peroxide + 2 H+_p+1 -> 2 ferricytochrome c + 2 H2O  (mitochondria)
   Genes: COBRAProtein2 and COBRAProtein312

7. ubiquinol-9:cytochrome-c reductase (complex III) (R305), EC 7.1.1.8
   2 ferricytochrome c [mitochondria] + 2 H+_p+1 [mitochondria] + ubiquinol-9 [mitochondria] -> 2 ferrocytochrome c [mitochondria] + 4 H+_p+1 [cytoplasm] + ubiquinone-9 [mitochondria]
   Genes: COBRAProtein324 and YALI1_A14736g and COBRAProtein330 and YALI1_A03322g and YALI1_F32010g and YALI1_B02487g and YALI1_C17100g and YALI1_F02758g and YALI1_A17570g and COBRAProtein332 and COBRAProtein2

8. NADH dehydrogenase, cytosolic/mitochondrial (R570), EC 1.6.5.9
   H+_p+1 [cytoplasm] + NADH [cytoplasm] + ubiquinone-9 [mitochondria] -> NAD [cytoplasm] + ubiquinol-9 [mitochondria]
   Genes: NDH2

9. ferrocytochrome-c:oxygen oxidoreductase (R304), EC 1.7.2.1, 1.9.3.1
   8 H+_p+1 [mitochondria] + 4 ferrocytochrome c [mitochondria] + oxygen [mitochondria] -> 4 H+_p+1 [cytoplasm] + 2 H2O [mitochondria] + 4 ferricytochrome c [mitochondria]
   Genes: COBRAProtein1048 and COBRAProtein314 and COBRAProtein313 and YALI1_E23635g and YALI1_F05089g and COBRAProtein316 and COBRAProtein317 and COBRAProtein323 and YALI1_E19902g

10. NADH:ubiquinone oxidoreductase (R2062), EC 1.6.5.9, 1.6.99.3, 7.1.1.2
   NADH [mitochondria] + ubiquinone-9 [mitochondria] + 4 H+_p+1 [mitochondria] -> NAD [mitochondria] + ubiquinol-9 [mitochondria] + 4 H+_p+1 [cytoplasm]
   Genes: COBRAProtein508 and COBRAProtein509 and YALI1_B19507g and YALI1_B26679g and YALI1_C04281g and COBRAProtein513 and YALI1_D06302g and YALI1_D07089g and YALI1_D09203g and YALI1_D18037g and YALI1_D24109g and COBRAProtein518 and COBRAProtein520 and COBRAProtein521 and YALI1_F01456g and COBRAProtein523 and YALI1_F09003g and YALI1_F22993g and COBRAProtein526 and COBRAProtein528 and COBRAProtein529 and COBRAProtein530 and COBRAProtein531 and COBRAProtein532 and COBRAProtein533 and COBRAProtein534

Genes: COBRAProtein192, COBRAProtein193, COBRAProtein194, COBRAProtein205, COBRAProtein204, COBRAProtein202, COBRAProtein200, COBRAProtein199, COBRAProtein196, COBRAProtein206, COBRAProtein195, COBRAProtein207, COBRAProtein2, COBRAProtein312, COBRAProtein1048, COBRAProtein314, COBRAProtein313, YALI1_E23635g, YALI1_F05089g, COBRAProtein316, COBRAProtein317, COBRAProtein323, YALI1_E19902g, COBRAProtein324, YALI1_A14736g, COBRAProtein330, YALI1_A03322g, YALI1_F32010g, YALI1_B02487g, YALI1_C17100g, YALI1_F02758g, YALI1_A17570g, COBRAProtein332, YALI1_C16485g, COBRAProtein444, NDH2, COBRAProtein984, COBRAProtein508, COBRAProtein509, YALI1_B19507g, YALI1_B26679g, YALI1_C04281g, COBRAProtein513, YALI1_D06302g, YALI1_D07089g, YALI1_D09203g, YALI1_D18037g, YALI1_D24109g, COBRAProtein518, COBRAProtein520, COBRAProtein521, YALI1_F01456g, COBRAProtein523, YALI1_F09003g, YALI1_F22993g, COBRAProtein526, COBRAProtein528, COBRAProtein529, COBRAProtein530, COBRAProtein531, COBRAProtein532, COBRAProtein533, COBRAProtein534